# Porphyrin metabolism - Stenotrophomonas sp. MYb57
KEGG pathway stem00860
Organism: Stenotrophomonas sp. MYb57 (Prokaryotes > Bacteria > other Gammaproteobacteria > Stenotrophomonas)
Projected from a reference pathway through KEGG orthologs, so not all of it need apply to this organism.
Class: Metabolism > Metabolism of cofactors and vitamins

Heme biosynthesis, plants and bacteria, glutamate => heme (module M00121, complete in this genome)
1. L-Glutamate => L-Glutamyl-tRNA(Glu). tRNA(Glu) + L-Glutamate + ATP <=> L-Glutamyl-tRNA(Glu) + Diphosphate + AMP (R05578, EC 6.1.1.17). Catalysed by glutamyl-tRNA synthetase: CLM74_06945.
2. L-Glutamyl-tRNA(Glu) => (S)-4-Amino-5-oxopentanoate. L-Glutamyl-tRNA(Glu) + NADPH + H+ <=> (S)-4-Amino-5-oxopentanoate + tRNA(Glu) + NADP+ (R04109, EC 1.2.1.70). Catalysed by glutamyl-tRNA reductase: CLM74_03885.
3. (S)-4-Amino-5-oxopentanoate => 5-Aminolevulinate. 5-Aminolevulinate <=> (S)-4-Amino-5-oxopentanoate (R02272, EC 5.4.3.8). Catalysed by glutamate-1-semialdehyde 2,1-aminomutase: hemL (CLM74_17335).
4. 5-Aminolevulinate => Porphobilinogen. 2 5-Aminolevulinate <=> Porphobilinogen + 2 H2O (R00036, EC 4.2.1.24). Catalysed by porphobilinogen synthase: CLM74_20325.
5. Porphobilinogen => Hydroxymethylbilane. 4 Porphobilinogen + H2O <=> Hydroxymethylbilane + 4 Ammonia (R00084, EC 2.5.1.61). Catalysed by hydroxymethylbilane synthase: CLM74_18535.
6. Hydroxymethylbilane => Uroporphyrinogen III. Hydroxymethylbilane <=> Uroporphyrinogen III + H2O (R03165, EC 4.2.1.75). Catalysed by uroporphyrinogen-III synthase: CLM74_00695.
7. Uroporphyrinogen III => Coproporphyrinogen III. Uroporphyrinogen III <=> Coproporphyrinogen III + 4 CO2 (R03197, EC 4.1.1.37). Catalysed by uroporphyrinogen decarboxylase: CLM74_16125.
8. Coproporphyrinogen III => Protoporphyrinogen IX. Coproporphyrinogen III + Oxygen <=> Protoporphyrinogen IX + 2 CO2 + 2 H2O (R03220, EC 1.3.3.3). Catalysed by coproporphyrinogen III oxidase: CLM74_20700. Alternatively: Coproporphyrinogen III + 2 S-Adenosyl-L-methionine <=> Protoporphyrinogen IX + 2 CO2 + 2 L-Methionine + 2 5'-Deoxyadenosine (R06895, EC 1.3.98.3). Catalysed by oxygen-independent coproporphyrinogen III oxidase: hemN (CLM74_08090), CLM74_12180.
9. Protoporphyrinogen IX => Protoporphyrin. Protoporphyrinogen IX + 3 Acceptor <=> Protoporphyrin + 3 Reduced acceptor (R12605, EC 1.3.99.-). Catalysed by protoporphyrinogen IX oxidase: CLM74_07150.
10. Protoporphyrin => Heme. Protoporphyrin + Fe2+ <=> Heme + 2 H+ (R00310, EC 4.98.1.1). Catalysed by protoporphyrin/coproporphyrin ferrochelatase: CLM74_20975.

Further reactions
Uroporphyrinogen III => Precorrin 2. 2 S-Adenosyl-L-methionine + Uroporphyrinogen III <=> 2 S-Adenosyl-L-homocysteine + Precorrin 2 (R03194, EC 2.1.1.107). Catalysed by uroporphyrin-III C-methyltransferase: CLM74_00690.
Cob(II)yrinate a,c diamide => Adenosyl cobyrinate a,c diamide. 2 ATP + 2 Cob(II)yrinate a,c diamide + [Reduced NADPH---hemoprotein reductase] <=> 2 Triphosphate + 2 Adenosyl cobyrinate a,c diamide + [Oxidized NADPH---hemoprotein reductase] (R12184, EC 2.5.1.17). Catalysed by cob(I)alamin adenosyltransferase: CLM74_03665.
N1-(5-Phospho-alpha-D-ribosyl)-5,6-dimethylbenzimidazole => alpha-Ribazole. N1-(5-Phospho-alpha-D-ribosyl)-5,6-dimethylbenzimidazole + H2O <=> alpha-Ribazole + Orthophosphate (R04594, EC 3.1.3.73). Catalysed by alpha-ribazole phosphatase: CLM74_02495.
Coproporphyrin III => Fe-coproporphyrin III. Fe-coproporphyrin III + 2 H+ <=> Coproporphyrin III + Fe2+ (R11329, EC 4.99.1.9). Catalysed by protoporphyrin/coproporphyrin ferrochelatase: CLM74_20975.
Cob(I)yrinate a,c diamide => Adenosyl cobyrinate a,c diamide. Cob(I)yrinate a,c diamide + ATP <=> Adenosyl cobyrinate a,c diamide + Triphosphate (R05220, EC 2.5.1.17). Catalysed by cob(I)alamin adenosyltransferase: CLM74_03665.
Uroporphyrinogen I => Coproporphyrinogen I. Uroporphyrinogen I <=> Coproporphyrinogen I + 4 CO2 (R04972, EC 4.1.1.37). Catalysed by uroporphyrinogen decarboxylase: CLM74_16125.
Fe2+ => Fe3+. Oxygen + 4 Fe2+ + 4 H+ <=> 4 Fe3+ + 2 H2O (R00078, EC 1.16.3.1). Catalysed by bacterioferritin: bfr (CLM74_07320), CLM74_16035, bfr (CLM74_19425).
Heme => Heme O. Heme + H2O + trans,trans-Farnesyl diphosphate <=> Heme O + Diphosphate (R07411, EC 2.5.1.141). Catalysed by heme o synthase: CLM74_01790.
Heme O => Heme A. Heme O + H2O + 2 Acceptor <=> Heme A + 2 Reduced acceptor (R07412, EC 1.17.99.9). Catalysed by heme a synthase: CLM74_01785.
Heme => Biliverdin-IX-delta + Fe2+. Heme + 3 Reduced acceptor + 3 Oxygen <=> Biliverdin-IX-delta + CO + Fe2+ + 3 Acceptor + 3 H2O (R11816, EC 1.14.99.58). Catalysed by heme oxygenase (biliverdin-IX-beta and delta-forming): CLM74_17440.
Heme => Biliverdin-IX-beta + Fe2+. Heme + 3 Reduced acceptor + 3 Oxygen <=> Biliverdin-IX-beta + CO + Fe2+ + 3 Acceptor + 3 H2O (R11817, EC 1.14.99.58). Catalysed by heme oxygenase (biliverdin-IX-beta and delta-forming): CLM74_17440.
Cob(I)alamin => Cobamide coenzyme. ATP + Cob(I)alamin <=> Triphosphate + Cobamide coenzyme (R01492, EC 2.5.1.17). Catalysed by cob(I)alamin adenosyltransferase: CLM74_03665.
Cobinamide => Adenosyl cobinamide. ATP + Cobinamide <=> Triphosphate + Adenosyl cobinamide (R07268, EC 2.5.1.17). Catalysed by cob(I)alamin adenosyltransferase: CLM74_03665.

Modules complete in this genome
Heme biosynthesis, plants and bacteria, glutamate => heme (M00121)
